Pathway: Nitrotoluene degradation - Klebsiella pneumoniae CG43
KEGG pathway kpi00633
Organism: Klebsiella pneumoniae CG43 (Prokaryotes > Bacteria > Enterobacteria > Klebsiella)
Genes are placed on KEGG's reference pathway by orthology. The organism may not use every step.
Class: Metabolism > Xenobiotics biodegradation and metabolism

Reactions
  Trinitrotoluene => 4-Hydroxylamino-2,6-dinitrotoluene. Trinitrotoluene + 2 NADPH + 2 H+ <=> 4-Hydroxylamino-2,6-dinitrotoluene + 2 NADP+ + H2O (R08014, EC 1.-.-.-). Catalysed by nitroreductase: D364_04630; nitroreductase / dihydropteridine reductase: D364_02895; N-ethylmaleimide reductase: D364_10215.
  Trinitrotoluene => 4-Hydroxylamino-2,6-dinitrotoluene. Trinitrotoluene + 2 NADH + 2 H+ <=> 4-Hydroxylamino-2,6-dinitrotoluene + 2 NAD+ + H2O (R08017, EC 1.-.-.-). Catalysed by nitroreductase: D364_04630; nitroreductase / dihydropteridine reductase: D364_02895; N-ethylmaleimide reductase: D364_10215.
  Trinitrotoluene => 2-Hydroxylamino-4,6-dinitrotoluene. Trinitrotoluene + 2 NADH + 2 H+ <=> 2-Hydroxylamino-4,6-dinitrotoluene + 2 NAD+ + H2O (R08042, EC 1.-.-.-). Catalysed by nitroreductase: D364_04630; nitroreductase / dihydropteridine reductase: D364_02895; N-ethylmaleimide reductase: D364_10215.
